One subsystem of Lactobacillus salivarius strain KLW005 (Tjmoutinho/Lactobacillus), a genome-scale metabolic model of Ligilactobacillus salivarius: 10 reactions and 6 genes.
The model file names no subsystems; reactions are grouped by the subsystem or pathway that their identifiers have in BiGG, VMH, KEGG or MetaCyc, so a group may be only a fragment of its pathway.

reaction | equation | compartment | EC | gene rule | PMID
5,10-methylenetetrahydrofolate:NADP+ oxidoreductase | NADP + 5-10-Methylenetetrahydrofolate <=> NADPH + 5-10-Methenyltetrahydrofolate | cytosol | 1.5.1.5 | 1624_.SBML_DOT__peg_._855 and 1624_.SBML_DOT__peg_._855 | -
5,10-Methenyltetrahydrofolate 5-hydrolase(decyclizing) | H2O + 5-10-Methenyltetrahydrofolate <=> H+ + 10-Formyltetrahydrofolate | cytosol | 3.5.4.9 | 1624_.SBML_DOT__peg_._247 or (1624_.SBML_DOT__peg_._855 and 1624_.SBML_DOT__peg_._855) | -
Formate:tetrahydrofolate ligase (ADP-forming) | ATP + Formate + Tetrahydrofolate <=> ADP + Phosphate + 10-Formyltetrahydrofolate | cytosol | 6.3.4.3 | 1624_.SBML_DOT__peg_._247 | -
rxn03005 | 2 H+ + Tetrahydrofolate + N-Formyl-GAR <=> H2O + 5-10-Methenyltetrahydrofolate + GAR | cytosol | 2.1.2.2 | 1624_.SBML_DOT__peg_._490 | -
S-Aminomethyldihydrolipoylprotein:(6S)-tetrahydrofolate aminomethyltransferase (ammonia-forming) | H2O + 5-10-Methenyltetrahydrofolate <=> H+ + 5-Formyltetrahydrofolate | cytosol | 2.1.2.10 | 1624_.SBML_DOT__peg_._490 | -
5-Formyltetrahydrofolate:L-glutamate N-formiminotransferase | L-Glutamate + 5-Formyltetrahydrofolate <=> H+ + Tetrahydrofolate + N-Formyl-L-glutamate | cytosol | 2.1.2.5 | 1624_.SBML_DOT__peg_._1346 | -
5,6,7,8-Tetrahydrofolate:NADP+ oxidoreductase | NADP + Tetrahydrofolate <=> NADPH + H+ + Dihydrofolate | cytosol | 1.5.1.3 | 1624_.SBML_DOT__peg_._1640 | -
Dihydrofolate:NADP+ oxidoreductase | NADP + Dihydrofolate <=> NADPH + H+ + Folate | cytosol | 1.5.1.3 | 1624_.SBML_DOT__peg_._1640 | -
5-Formyltetrahydrofolate cyclo-ligase (ADP-forming) | ATP + 5-Formyltetrahydrofolate => ADP + Phosphate + 5-10-Methenyltetrahydrofolate | cytosol | 6.3.3.2 | 1624_.SBML_DOT__peg_._870 | -
5-methyltetrahydrofolate:NADP+ oxidoreductase | NADPH + H+ + 5-10-Methylenetetrahydrofolate => NADP + 5-Methyltetrahydrofolate | cytosol | 1.5.1.20 | - | -

Genes: 1624_.SBML_DOT__peg_._855, 1624_.SBML_DOT__peg_._1346, 1624_.SBML_DOT__peg_._247, 1624_.SBML_DOT__peg_._870, 1624_.SBML_DOT__peg_._490, 1624_.SBML_DOT__peg_._1640

Subsystem: One carbon pool by folate